Leptolyngbya_sp.O-77 (paromita98/RECONSTRUCTION-OF-GENOME-SCALE-METABOLIC-MODEL): anandamide biosynthesis II
Organism: an organism or community that the file does not name
21 reactions and 2 genes.

1. CDP-choline:1,2-diacyl-sn-glycerol cholinephosphotransferase, EC 2.7.8.2, 2.7.8.16
   CDPcholine + 1,2-Diacyl-sn-glycerol → H+ + CMP + Lecithin  (cytosol)
   Genes: NZ_AP017367_1_2011380_2010484

2. Acyl-CoA:2-acyl-sn-glycerol-3-phosphate O-acyltransferase, EC 2.3.1.51
   Acyl-CoA + 2-Acyl-sn-glycerol 3-phosphate → H+ + CoA + 1,2-diacyl-sn-glycerol 3-phosphate  (cytosol)
   Genes: NZ_AP017367_1_2674524_2673886

3. CDP-choline:1-alkyl-2-acetylglycerol cholinephosphotransferase, EC 2.7.8.2, 2.7.8.16
   CDPcholine + 1-Alkyl-2-acetyl-sn-glycerol ⇌ H+ + CMP + 2-Acetyl-1-alkyl-sn-glycero-3-phosphocholine  (cytosol)
   Genes: NZ_AP017367_1_2011380_2010484

4. CMP-N-trimethyl-2-aminoethylphosphonate:1,2-diacylglycerol cholinephosphotransferase, EC 2.7.8.2, 2.7.8.16
   1,2-Diacyl-sn-glycerol + CMP-2-trimethylaminoethylphosphonate ⇌ H+ + CMP + Diacylglyceryl-2-trimethylaminoethylphosphonate  (cytosol)
   Genes: NZ_AP017367_1_2011380_2010484

5. rxn07266, EC 2.7.8.2, 2.7.8.16
   CDPcholine + 1-Alkyl-2-acylglycerol ⇌ H+ + CMP + 1-Radyl-2-acyl-sn-glycero-3-phosphocholine  (cytosol)
   Genes: NZ_AP017367_1_2011380_2010484

6. 1-tetradecanoyl-sn-glycerol 3-phosphate O-acyltransferase (n-C12:0), EC 2.3.1.51
   H+ + Dodecanoyl-ACP + 1-dodecanoyl-sn-glycerol 3-phosphate → ACP + 1,2-didodecanoyl-sn-glycerol 3-phosphate  (cytosol)
   Genes: NZ_AP017367_1_2674524_2673886

7. 1-tetradecanoyl-sn-glycerol 3-phosphate O-acyltransferase (n-C14:0), EC 2.3.1.51
   H+ + Myristoyl-ACP + 1-tetradecanoyl-sn-glycerol 3-phosphate ⇌ ACP + 1,2-ditetradecanoyl-sn-glycerol 3-phosphate  (cytosol)
   Genes: NZ_AP017367_1_2674524_2673886

8. 1-tetradec-7-enoyl-sn-glycerol 3-phosphate O-acyltransferase (n-C14:1), EC 2.3.1.51
   Tetradecenoyl-ACP + 1-tetradec-7-enoyl-sn-glycerol 3-phosphate → ACP + 1,2-ditetradec-7-enoyl-sn-glycerol 3-phosphate  (cytosol)
   Genes: NZ_AP017367_1_2674524_2673886

9. 1-hexadecanoyl-sn-glycerol 3-phosphate O-acyltransferase (n-C16:0), EC 2.3.1.51
   Palmitoyl-ACP + 1-hexadecanoyl-sn-glycerol 3-phosphate → ACP + 1,2-dihexadecanoyl-sn-glycerol 3-phosphate  (cytosol)
   Genes: NZ_AP017367_1_2674524_2673886

10. 1-hexadec-7-enoyl-sn-glycerol 3-phosphate O-acyltransferase (n-C16:1), EC 2.3.1.51
   Hexadecenoyl-ACP + 1-hexadec-9-enoyl-sn-glycerol 3-phosphate → ACP + 1,2-dihexadec-9-enoyl-sn-glycerol 3-phosphate  (cytosol)
   Genes: NZ_AP017367_1_2674524_2673886

11. 1-octadecanoyl-sn-glycerol 3-phosphate O-acyltransferase (n-C18:0), EC 2.3.1.51
   H+ + Octadecanoyl-ACP + 1-octadecanoyl-sn-glycerol 3-phosphate → ACP + 1,2-dioctadecanoyl-sn-glycerol 3-phosphate  (cytosol)
   Genes: NZ_AP017367_1_2674524_2673886

12. 1-octadec-7-enoyl-sn-glycerol 3-phosphate O-acyltransferase (n-C18:1), EC 2.3.1.51
   Octadecenoyl-ACP + 1-octadec-11-enoyl-sn-glycerol 3-phosphate → ACP + 1,2-dioctadec-11-enoyl-sn-glycerol 3-phosphate  (cytosol)
   Genes: NZ_AP017367_1_2674524_2673886

13. palmitoyl-1-acylglycerol-3-phosphate O-acyltransferase, EC 2.3.1.51
   Palmitoyl-CoA + 1-hexadecanoyl-sn-glycerol 3-phosphate → CoA + 1,2-dihexadecanoyl-sn-glycerol 3-phosphate  (cytosol)
   Genes: NZ_AP017367_1_2674524_2673886

14. myristoyl-1-acylglycerol-3-phosphate O-acyltransferase, EC 2.3.1.51
   H+ + Myristoyl-CoA + 1-tetradecanoyl-sn-glycerol 3-phosphate → CoA + 1,2-ditetradecanoyl-sn-glycerol 3-phosphate  (cytosol)
   Genes: NZ_AP017367_1_2674524_2673886

15. stearoyl-1-acylglycerol-3-phosphate O-acyltransferase, EC 2.3.1.51
   H+ + strcoa + 1-octadecanoyl-sn-glycerol 3-phosphate → CoA + 1,2-dioctadecanoyl-sn-glycerol 3-phosphate  (cytosol)
   Genes: NZ_AP017367_1_2674524_2673886

16. isoheptadecanoyl-1-acylglycerol-3-phosphate O-acyltransferase, EC 2.3.1.51
   fa11coa + 1-isoheptadecanoyl-sn-glycerol 3-phosphate → H+ + CoA + 1,2-diisoheptadecanoyl-sn-glycerol 3-phosphate  (cytosol)
   Genes: NZ_AP017367_1_2674524_2673886

17. anteisoheptadecanoyl-1-acylglycerol-3-phosphate O-acyltransferase, EC 2.3.1.51
   fa12coa + 1-anteisoheptadecanoyl-sn-glycerol 3-phosphate → H+ + CoA + 1,2-dianteisoheptadecanoyl-sn-glycerol 3-phosphate  (cytosol)
   Genes: NZ_AP017367_1_2674524_2673886

18. isotetradecanoyl-1-acylglycerol-3-phosphate O-acyltransferase, EC 2.3.1.51
   fa1coa + 1-isotetradecanoyl-sn-glycerol 3-phosphate → H+ + CoA + 1,2-diisotetradecanoyl-sn-glycerol 3-phosphate  (cytosol)
   Genes: NZ_AP017367_1_2674524_2673886

19. isopentadecanoyl-1-acylglycerol-3-phosphate O-acyltransferase, EC 2.3.1.51
   fa3coa + 1-isopentadecanoyl-sn-glycerol 3-phosphate → H+ + CoA + 1,2-diisopentadecanoyl-sn-glycerol 3-phosphate  (cytosol)
   Genes: NZ_AP017367_1_2674524_2673886

20. anteisopentadecanoyl-1-acylglycerol-3-phosphate O-acyltransferase, EC 2.3.1.51
   fa4coa + 1-anteisopentadecanoyl-sn-glycerol 3-phosphate → H+ + CoA + 1,2-dianteisopentadecanoyl-sn-glycerol 3-phosphate  (cytosol)
   Genes: NZ_AP017367_1_2674524_2673886

21. isohexadecanoyl-1-acylglycerol-3-phosphate O-acyltransferase, EC 2.3.1.51
   fa6coa + 1-isohexadecanoyl-sn-glycerol 3-phosphate → H+ + CoA + 1,2-diisohexadecanoyl-sn-glycerol 3-phosphate  (cytosol)
   Genes: NZ_AP017367_1_2674524_2673886

Genes: NZ_AP017367_1_2011380_2010484, NZ_AP017367_1_2674524_2673886